One subsystem of 997879.7 (emmamglass/PATHGENN), a genome-scale metabolic model of Bacteroides fragilis CL03T12C07: 17 reactions and 12 genes.
The model file names no subsystems; reactions are grouped by the subsystem or pathway that their identifiers have in BiGG, VMH, KEGG or MetaCyc, so a group may be only a fragment of its pathway.
Gene identifiers with a prefix, such as bfr:BF3447, appear to be sequence matches in KEGG and can belong to other species.

1. Isopropylmalate Isomerase, EC 4.2.1.33
   3-Isopropylmalate <-> H2O + 2-Isopropylmaleate  (cytosol)
   Genes: bfr:BF3447 or bfr:BF3446

2. Isopropylmalate Isomerase, EC 4.2.1.33
   2-Isopropylmalate <-> 2-Isopropylmaleate + H2O  (cytosol)
   Genes: bfr:BF3447 or bfr:BF3446

3. Dihydroxy-Acid Dehydratase, EC 4.2.1.9
   2,3-Dihydroxy-3-methylvalerate -> 3MOP + H2O  (cytosol)
   Genes: bfb:VU15_16860

4. (R)-citramalate synthase, EC 2.3.1.182
   H2O + Pyruvate + Acetyl-CoA -> CoA + H+ + D-Citramalate  (cytosol)
   Genes: bfr:BF3445

5. (R)-2-Methylmalate Hydro-Lyase, EC 4.2.1.35
   D-Citramalate <-> H2O + Citraconate  (cytosol)
   Genes: bfr:BF3447 or bfr:BF3446

6. 2-methylmaleate hydratase
   Citraconate + H2O <-> D-erythro-3-Methylmalate  (cytosol)
   Genes: bfr:BF3447 or bfr:BF3446

7. (2R,3S)-3-methylmalate:NAD+ oxidoreductase, EC 1.1.1.85
   NAD + D-erythro-3-Methylmalate -> NADH + CO2 + 2-Oxobutyrate  (cytosol)
   Genes: bfr:BF3444

8. Acetolactate Synthase, EC 2.2.1.6
   Pyruvate + H+ + 2-Oxobutyrate <-> CO2 + 2-Aceto-2-hydroxybutanoate  (cytosol)
   Genes: bfr:BF3761 or bfr:BF3762

9. (S)-2-Aceto-2-hydroxybutanoate:NADP+ oxidoreductase (isomerizing), EC 1.1.1.86, 5.4.99.3
   2-Aceto-2-hydroxybutanoate <-> (R)-3-Hydroxy-3-methyl-2-oxopentanoate  (cytosol)
   Genes: bfr:BF3758

10. (R)-2,3-Dihydroxy-3-methylpentanoate:NADP+ oxidoreductase, EC 1.1.1.86
   NADP + 2,3-Dihydroxy-3-methylvalerate <-> NADPH + H+ + (R)-3-Hydroxy-3-methyl-2-oxopentanoate  (cytosol)
   Genes: bfr:BF3758

11. (S)-2-acetolactate pyruvate-lyase (carboxylating), EC 2.2.1.6, 4.1.3.18
   2 Pyruvate + H+ -> CO2 + (2S)-2-hydroxy-2-methyl-3-oxobutanoate  (cytosol)
   Genes: bfr:BF3761 or bfr:BF3762

12. (R)-2,3-Dihydroxy-3-methylbutanoate:NADP+ oxidoreductase (isomerizing), EC 1.1.1.86
   NADPH + H+ + (2S)-2-hydroxy-2-methyl-3-oxobutanoate <-> NADP + (2R)-2,3-dihydroxy-3-methylbutanoate  (cytosol)
   Genes: bfr:BF3758

13. (R)-2,3-Dihydroxy-3-methylbutanoate hydro-lyase, EC 4.2.1.9
   (2R)-2,3-dihydroxy-3-methylbutanoate -> 3-Methyl-2-oxobutanoate + H2O  (cytosol)
   Genes: bfb:VU15_16860

14. 2-Isopropylmalate Synthase, EC 2.3.3.13, 4.1.3.12
   H2O + Acetyl-CoA + 3-Methyl-2-oxobutanoate -> CoA + H+ + 2-Isopropylmalate  (cytosol)
   Genes: rgn:RGna_03835 or bfr:BF3448 or puf:UFO1_2312 or acel:acsn021_37080

15. (S)-2-Acetolactate methylmutase, EC 1.1.1.86, 5.4.99.3
   (2S)-2-hydroxy-2-methyl-3-oxobutanoate <-> 2-Oxo-3-hydroxyisovalerate  (cytosol)
   Genes: bfr:BF3758

16. (R)-2,3-Dihydroxy-3-methylbutanoate:NADP+ oxidoreductase, EC 1.1.1.86
   NADP + 2,3-Dihydroxy-isovalerate <-> NADPH + H+ + 2-Oxo-3-hydroxyisovalerate  (cytosol)
   Genes: bfr:BF3758

17. (2R,3S)-3-isopropylmalate:NAD+ oxidoreductase, EC 1.1.1.85
   NAD + 3-Isopropylmalate <-> 2-isopropyl-3-oxosuccinate + NADH + H+  (cytosol)
   Genes: bfr:BF3444

Subsystem: Valine, leucine and isoleucine biosynthesis